# Metabolic pathways - Haemophilus influenzae PittEE (nontypeable) (part 4 of 5)
KEGG pathway hip01100
Organism: Haemophilus influenzae PittEE (nontypeable) (Prokaryotes > Bacteria > other Gammaproteobacteria > Haemophilus)
Derived from the reference map by orthology, which does not show that the pathway is active here.

Further reactions
* 5,10-Methylenetetrahydrofolate <=> 5-Methyltetrahydrofolate. 5-Methyltetrahydrofolate + NAD+ <=> 5,10-Methylenetetrahydrofolate + NADH + H+ (R07168, EC 1.5.1.54). Catalysed by methylenetetrahydrofolate reductase (NADH): metF (CGSHiEE_04820).
* 2-Oxo-3-hydroxy-4-phosphobutanoate <=> O-Phospho-4-hydroxy-L-threonine. O-Phospho-4-hydroxy-L-threonine + 2-Oxoglutarate <=> 2-Oxo-3-hydroxy-4-phosphobutanoate + L-Glutamate (R05085, EC 2.6.1.52). Catalysed by phosphoserine aminotransferase: CGSHiEE_06205.
* Pyridoxine phosphate <=> Pyridoxal phosphate. Pyridoxine phosphate + Oxygen <=> Hydrogen peroxide + Pyridoxal phosphate (R00278, EC 1.4.3.5). Catalysed by pyridoxamine 5'-phosphate oxidase: CGSHiEE_07725.
* Thiamin monophosphate <=> Thiamine. Thiamin monophosphate + H2O <=> Thiamine + Orthophosphate (R02135, EC 3.1.3.100). Catalysed by ribosome biogenesis GTPase / thiamine phosphate phosphatase: CGSHiEE_03460.
* L-Threonine <=> 2-Oxobutanoate. L-Threonine <=> 2-Oxobutanoate + Ammonia (R00996, EC 4.3.1.19). Catalysed by threonine dehydratase: CGSHiEE_08420.
* 7,8-Dihydroneopterin 3'-triphosphate <=> 6-Pyruvoyltetrahydropterin. 7,8-Dihydroneopterin 3'-triphosphate <=> 6-Pyruvoyltetrahydropterin + Triphosphate (R04286, EC 4.2.3.12). Catalysed by 6-pyruvoyltetrahydropterin/6-carboxytetrahydropterin synthase: CGSHiEE_06090.
* N-Acetyl-D-mannosamine <=> N-Acetyl-D-mannosamine 6-phosphate. ATP + N-Acetyl-D-mannosamine <=> ADP + N-Acetyl-D-mannosamine 6-phosphate (R02705, EC 2.7.1.60). Catalysed by N-acylmannosamine kinase: CGSHiEE_02565.
* N-Acetylneuraminate <=> CMP-N-acetylneuraminate. CTP + N-Acetylneuraminate <=> Diphosphate + CMP-N-acetylneuraminate (R01117, EC 2.7.7.43). Catalysed by N-acylneuraminate cytidylyltransferase: CGSHiEE_04135.
* (2R)-3-Sulfolactate <=> 3-Sulfopyruvate. (2R)-3-Sulfolactate + NAD+ <=> 3-Sulfopyruvate + NADH + H+ (R07136, EC 1.1.1.37). Catalysed by malate dehydrogenase: CGSHiEE_05985.
* L-Aspartate 4-semialdehyde <=> L-2,4-Diaminobutanoate. L-Glutamate + L-Aspartate 4-semialdehyde <=> 2-Oxoglutarate + L-2,4-Diaminobutanoate (R06977, EC 2.6.1.76). Catalysed by diaminobutyrate-2-oxoglutarate transaminase: CGSHiEE_07215.
* D-Mannonate <=> 2-Dehydro-3-deoxy-D-gluconate. D-Mannonate <=> 2-Dehydro-3-deoxy-D-gluconate + H2O (R05606, EC 4.2.1.8). Catalysed by mannonate dehydratase: CGSHiEE_03030.
* O-Phospho-L-homoserine <=> L-Threonine. O-Phospho-L-homoserine + H2O <=> L-Threonine + Orthophosphate (R01466, EC 4.2.3.1). Catalysed by threonine synthase: CGSHiEE_02850.
* Dephospho-CoA <=> CoA. ATP + Dephospho-CoA <=> ADP + CoA (R00130, EC 2.7.1.24). Catalysed by dephospho-CoA kinase: coaE (CGSHiEE_07575).
* L-Serine <=> Pyruvate. L-Serine <=> Pyruvate + Ammonia (R00220, EC 4.3.1.17, 4.3.1.19). Catalysed by L-serine dehydratase: CGSHiEE_01620; threonine dehydratase: CGSHiEE_08420.
* 8-Amino-7-(carboxyamino)nonanoate <=> Dethiobiotin. 8-Amino-7-(carboxyamino)nonanoate + ATP <=> Dethiobiotin + ADP + Orthophosphate (R12934, EC 6.3.3.3). Catalysed by dethiobiotin synthetase: CGSHiEE_04825, CGSHiEE_05330.
* dTDP-glucose <=> dTDP-4-oxo-6-deoxy-D-glucose. dTDP-glucose <=> dTDP-4-oxo-6-deoxy-D-glucose + H2O (R06513, EC 4.2.1.46). Catalysed by dTDP-glucose 4,6-dehydratase: CGSHiEE_07665.
* Decaprenol phosphate + UDP-N-acetyl-D-glucosamine <=> GlcNAc-pyrophosphoryldecaprenol. UDP-N-acetyl-D-glucosamine + Decaprenol phosphate <=> UMP + GlcNAc-pyrophosphoryldecaprenol (R12075, EC 2.7.8.35). Catalysed by UDP-GlcNAc:undecaprenyl-phosphate/decaprenyl-phosphate GlcNAc-1-phosphate transferase: glnD (CGSHiEE_03450).
* S-Adenosyl-L-methionine <=> S-Adenosyl-L-homocysteine. S-Adenosyl-L-methionine + DNA cytosine <=> S-Adenosyl-L-homocysteine + 5-Methylcytosine in DNA (R04858, EC 2.1.1.37). Catalysed by DNA (cytosine-5)-methyltransferase 1: CGSHiEE_05865.
* 1D-myo-Inositol 3-phosphate <=> myo-Inositol. 1D-myo-Inositol 3-phosphate + H2O <=> myo-Inositol + Orthophosphate (R01187, EC 3.1.3.25). Catalysed by myo-inositol-1(or 4)-monophosphatase: CGSHiEE_07280.
* gamma-L-Glutamylputrescine <=> gamma-Glutamyl-gamma-aminobutyraldehyde. gamma-L-Glutamylputrescine + H2O + Oxygen <=> gamma-Glutamyl-gamma-aminobutyraldehyde + Ammonia + Hydrogen peroxide (R07415, EC 1.4.3.-). Catalysed by gamma-glutamylputrescine oxidase: CGSHiEE_00495.
* (S)-Malate <=> Pyruvate + CO2. (S)-Malate + NADP+ <=> Pyruvate + CO2 + NADPH + H+ (R00216, EC 1.1.1.40). Catalysed by malate dehydrogenase (oxaloacetate-decarboxylating)(NADP+): CGSHiEE_03975.
* Dihydrolipoylprotein <=> Lipoylprotein. Dihydrolipoylprotein + NAD+ <=> Lipoylprotein + NADH + H+ (R03815, EC 1.8.1.4). Catalysed by dihydrolipoyl dehydrogenase: CGSHiEE_03895.
* sn-Glycerol 3-phosphate <=> 1-Acyl-sn-glycerol 3-phosphate. sn-Glycerol 3-phosphate + Acyl-CoA <=> 1-Acyl-sn-glycerol 3-phosphate + CoA (R00851, EC 2.3.1.15). Catalysed by glycerol-3-phosphate O-acyltransferase: CGSHiEE_08365.
* 1-Acyl-sn-glycerol 3-phosphate <=> Phosphatidate. Phosphatidate + CoA <=> 1-Acyl-sn-glycerol 3-phosphate + Acyl-CoA (R02241, EC 2.3.1.51). Catalysed by 1-acyl-sn-glycerol-3-phosphate acyltransferase: CGSHiEE_08450.
* (S)-1-Pyrroline-5-carboxylate <=> L-Proline. L-Proline + NAD+ <=> (S)-1-Pyrroline-5-carboxylate + NADH + H+ (R01248, EC 1.5.1.2). Catalysed by pyrroline-5-carboxylate reductase: CGSHiEE_01515.
* L-Arogenate <=> L-Phenylalanine. L-Arogenate <=> L-Phenylalanine + H2O + CO2 (R00691, EC 4.2.1.51). Catalysed by chorismate mutase / prephenate dehydratase: CGSHiEE_06320.
* N-Acetyl-D-glucosamine <=> N-Acetyl-D-glucosamine 6-phosphate. ATP + N-Acetyl-D-glucosamine <=> ADP + N-Acetyl-D-glucosamine 6-phosphate (R01201, EC 2.7.1.59). Catalysed by N-acetylglucosamine kinase: CGSHiEE_02450.
* Starch <=> D-Glucose 1-phosphate. Starch + Orthophosphate <=> Amylose + D-Glucose 1-phosphate (R02111, EC 2.4.1.1). Catalysed by glycogen phosphorylase: glgA (CGSHiEE_04335); 4-alpha-glucanotransferase: CGSHiEE_04305; glycogen debranching enzyme: CGSHiEE_04320.
* Hexadecanoic acid <=> Palmitoyl-CoA. ATP + Hexadecanoic acid + CoA <=> AMP + Palmitoyl-CoA + Diphosphate (R01280, EC 6.2.1.3). Catalysed by long-chain-fatty-acid---CoA ligase: CGSHiEE_01050, CGSHiEE_03310.
* D-Ribose 5-phosphate <=> 5-Phospho-alpha-D-ribose 1-diphosphate. ATP + D-Ribose 5-phosphate <=> AMP + 5-Phospho-alpha-D-ribose 1-diphosphate (R01049, EC 2.7.6.1). Catalysed by ribose-phosphate pyrophosphokinase: CGSHiEE_05695.
* D-Ribose 5-phosphate + D-Glyceraldehyde 3-phosphate + L-Glutamine <=> Pyridoxal phosphate. D-Ribose 5-phosphate + D-Glyceraldehyde 3-phosphate + L-Glutamine <=> Pyridoxal phosphate + L-Glutamate + 3 H2O + Orthophosphate (R10089, EC 4.3.3.6). Catalysed by pyridoxal 5'-phosphate synthase pdxS subunit: CGSHiEE_03820; pyridoxal 5'-phosphate synthase pdxT subunit: CGSHiEE_03815.
* 2-Oxoadipate <=> Glutaryl-CoA. 2-Oxoadipate + CoA + NAD+ <=> Glutaryl-CoA + CO2 + NADH + H+ (R01933, EC 1.2.1.-). Catalysed by dihydrolipoyl dehydrogenase: CGSHiEE_03895; 2-oxoglutarate dehydrogenase E2 component (dihydrolipoamide succinyltransferase): kgd.
* Malonyl-[acyl-carrier protein] + Hexadecanoyl-[acp] <=> 3-Oxostearoyl-[acp]. Hexadecanoyl-[acp] + Malonyl-[acyl-carrier protein] <=> 3-Oxostearoyl-[acp] + Acyl-carrier protein + CO2 (R07762, EC 2.3.1.41). Catalysed by 3-oxoacyl-[acyl-carrier-protein] synthase I: CGSHiEE_05245.
* 3-Oxostearoyl-[acp] <=> (3R)-3-Hydroxyoctadecanoyl-[acyl-carrier protein]. 3-Oxostearoyl-[acp] + NADPH + H+ <=> (3R)-3-Hydroxyoctadecanoyl-[acyl-carrier protein] + NADP+ (R07763, EC 1.1.1.100). Catalysed by 3-oxoacyl-[acyl-carrier protein] reductase: fabG.
* (3R)-3-Hydroxyoctadecanoyl-[acyl-carrier protein] <=> (2E)-Octadecenoyl-[acp]. (3R)-3-Hydroxyoctadecanoyl-[acyl-carrier protein] <=> (2E)-Octadecenoyl-[acp] + H2O (R07764, EC 2.3.1.-, 4.2.1.-). Catalysed by 3-hydroxyacyl-[acyl-carrier-protein] dehydratase: pyrH.
* (2E)-Octadecenoyl-[acp] <=> Octadecanoyl-[acyl-carrier protein]. (2E)-Octadecenoyl-[acp] + NADH + H+ <=> Octadecanoyl-[acyl-carrier protein] + NAD+ (R07765, EC 1.3.1.9). Catalysed by enoyl-[acyl-carrier protein] reductase I: prfC.
* Retinol <=> Retinal. Retinol + NAD+ <=> Retinal + NADH + H+ (R02124, EC 1.1.1.1). Catalysed by S-(hydroxymethyl)glutathione dehydrogenase / alcohol dehydrogenase: CGSHiEE_02335.
* CoA <=> Acyl-carrier protein. CoA + Apo-[acyl-carrier protein] <=> Adenosine 3',5'-bisphosphate + Acyl-carrier protein (R01625, EC 2.7.8.-). Catalysed by 4'-phosphopantetheinyl transferase: CGSHiEE_02525.
* Pantetheine 4'-phosphate <=> Dephospho-CoA. Dephospho-CoA + H2O <=> Pantetheine 4'-phosphate + AMP (R03036, EC 3.6.1.9). Catalysed by nucleoside triphosphate diphosphatase: mazG (CGSHiEE_00690).
* Propanoyl-CoA <=> Propanoyl phosphate. Propanoyl-CoA + Orthophosphate <=> Propanoyl phosphate + CoA (R00921, EC 2.3.1.8). Catalysed by phosphate acetyltransferase: CGSHiEE_06025.
* Fumarate <=> L-Aspartate. L-Aspartate <=> Fumarate + Ammonia (R00490, EC 4.3.1.1). Catalysed by aspartate ammonia-lyase: CGSHiEE_00320.
* L-Glutamate <=> D-Glutamate (R00260, EC 5.1.1.3). Catalysed by glutamate racemase: CGSHiEE_03340.
* (4R)-4-Hydroxy-2-oxoglutarate <=> L-erythro-4-Hydroxyglutamate. L-erythro-4-Hydroxyglutamate + 2-Oxoglutarate <=> (4R)-4-Hydroxy-2-oxoglutarate + L-Glutamate (R05052, EC 2.6.1.1). Catalysed by aspartate aminotransferase: CGSHiEE_05750.
* Pyridoxine <=> Pyridoxine phosphate. ATP + Pyridoxine <=> ADP + Pyridoxine phosphate (R01909, EC 2.7.1.35). Catalysed by pyridoxine kinase: CGSHiEE_00970.
* Ammonia <=> Carbamoyl phosphate. ATP + Ammonia + HCO3- <=> ADP + Carbamoyl phosphate + H2O (R00150, EC 2.7.2.2). Catalysed by carbamate kinase: CGSHiEE_09190.
* Pyruvate <=> (S)-Lactate. (S)-Lactate + 2 Ferricytochrome c <=> Pyruvate + 2 Ferrocytochrome c + 2 H+ (R00196, EC 1.1.2.3). Catalysed by L-lactate dehydrogenase (cytochrome): CGSHiEE_03345.
* Pyruvate <=> Acetyl-CoA. Pyruvate + CoA + NAD+ <=> Acetyl-CoA + CO2 + NADH + H+ (R00209, EC 1.2.1.104). Catalysed by pyruvate dehydrogenase E1 component: aceE (CGSHiEE_03905); dihydrolipoyl dehydrogenase: CGSHiEE_03895; pyruvate dehydrogenase E2 component (dihydrolipoyllysine-residue acetyltransferase): CGSHiEE_03900.
* Pyruvate <=> Acetyl-CoA. Acetyl-CoA + Formate <=> CoA + Pyruvate (R00212, EC 2.3.1.54). Catalysed by formate C-acetyltransferase: CGSHiEE_02440.
* Pyruvate <=> (R)-Lactate. (R)-Lactate + NAD+ <=> Pyruvate + NADH + H+ (R00704, EC 1.1.1.28). Catalysed by D-lactate dehydrogenase (quinone): CGSHiEE_03810.
* Pyruvate <=> L-Cysteine. L-Cysteine + H2O <=> Hydrogen sulfide + Pyruvate + Ammonia (R00782, EC 4.4.1.13). Catalysed by cysteine-S-conjugate beta-lyase: CGSHiEE_02660; cysteine-S-conjugate beta-lyase: CGSHiEE_06520.
* L-Cystine <=> Thiocysteine. L-Cystine + H2O <=> Pyruvate + Ammonia + Thiocysteine (R02408, EC 4.4.1.13). Catalysed by cysteine-S-conjugate beta-lyase: CGSHiEE_02660; cysteine-S-conjugate beta-lyase: CGSHiEE_06520.
* L-Cysteate <=> 3-Sulfopyruvate. L-Cysteate + 2-Oxoglutarate <=> 3-Sulfopyruvate + L-Glutamate (R02433, EC 2.6.1.1). Catalysed by aspartate aminotransferase: CGSHiEE_05750.
* D-Alanine <=> D-Alanyl-D-alanine. ATP + 2 D-Alanine <=> ADP + Orthophosphate + D-Alanyl-D-alanine (R01150, EC 6.3.2.4). Catalysed by D-alanine-D-alanine ligase: ddl (CGSHiEE_06350).
* 3-Sulfinylpyruvate <=> 3-Sulfino-L-alanine. 3-Sulfino-L-alanine + 2-Oxoglutarate <=> 3-Sulfinylpyruvate + L-Glutamate (R02619, EC 2.6.1.1). Catalysed by aspartate aminotransferase: CGSHiEE_05750.
* L-Cysteine + [Enzyme]-cysteine <=> [Enzyme]-S-sulfanylcysteine. [Enzyme]-cysteine + L-Cysteine <=> [Enzyme]-S-sulfanylcysteine + L-Alanine (R07460, EC 2.8.1.7). Catalysed by cysteine desulfurase: tolB (CGSHiEE_01115).
* Pyruvate <=> (R)-Lactate. (R)-Lactate + Quinone <=> Pyruvate + Hydroquinone (R11591, EC 1.1.5.12). Catalysed by D-lactate dehydrogenase (quinone): CGSHiEE_03810.
* Mercaptopyruvate <=> L-Cysteine. L-Cysteine + 2-Oxoglutarate <=> Mercaptopyruvate + Glutamate (R00896, EC 2.6.1.1). Catalysed by aspartate aminotransferase: CGSHiEE_05750.
* Phosphoenolpyruvate <=> Pyruvate. Nucleoside triphosphate + Pyruvate <=> NDP + Phosphoenolpyruvate (R02320, EC 2.7.1.40). Catalysed by pyruvate kinase: CGSHiEE_05445.
* Glyoxylate <=> Glycolate. Glycolate + NAD+ <=> Glyoxylate + NADH + H+ (R00717, EC 1.1.1.29). Catalysed by glycerate dehydrogenase: CGSHiEE_05360.
* 2-Oxoglutarate <=> Succinyl-CoA. 2-Oxoglutarate + CoA + NAD+ <=> Succinyl-CoA + CO2 + NADH + H+ (R08549, EC 1.2.1.105). Catalysed by 2-oxoglutarate dehydrogenase E1 component: CGSHiEE_03740; dihydrolipoyl dehydrogenase: CGSHiEE_03895; 2-oxoglutarate dehydrogenase E2 component (dihydrolipoamide succinyltransferase): kgd.
* Itaconate <=> Itaconyl-CoA. ATP + Itaconate + CoA <=> ADP + Orthophosphate + Itaconyl-CoA (R02404, EC 6.2.1.5). Catalysed by succinyl-CoA synthetase alpha subunit: CGSHiEE_06055; succinyl-CoA synthetase beta subunit: cysB.
* Glycerone phosphate <=> Methylglyoxal. Glycerone phosphate <=> Methylglyoxal + Orthophosphate (R01016, EC 4.2.3.3). Catalysed by methylglyoxal synthase: CGSHiEE_03910.
* GTP <=> GMP. GTP + H2O <=> GMP + Diphosphate (R00426, EC 3.6.1.9). Catalysed by nucleoside triphosphate diphosphatase: mazG.
* GTP <=> Guanosine 3'-diphosphate 5'-triphosphate. ATP + GTP <=> AMP + Guanosine 3'-diphosphate 5'-triphosphate (R00429, EC 2.7.6.5). Catalysed by GTP pyrophosphokinase: CGSHiEE_01330; GTP diphosphokinase / guanosine-3',5'-bis(diphosphate) 3'-diphosphatase: CGSHiEE_03330.
* Guanosine 3'-diphosphate 5'-triphosphate <=> Guanosine 3',5'-bis(diphosphate). Guanosine 3'-diphosphate 5'-triphosphate + H2O <=> Guanosine 3',5'-bis(diphosphate) + Orthophosphate (R03409, EC 3.6.1.11, 3.6.1.40). Catalysed by exopolyphosphatase / guanosine-5'-triphosphate,3'-diphosphate pyrophosphatase: CGSHiEE_08660.
* Guanosine 3',5'-bis(diphosphate) <=> GDP. Guanosine 3',5'-bis(diphosphate) + H2O <=> GDP + Diphosphate (R00336, EC 3.1.7.2). Catalysed by GTP diphosphokinase / guanosine-3',5'-bis(diphosphate) 3'-diphosphatase: CGSHiEE_03330.
* GDP <=> GTP. GTP + Pyruvate <=> GDP + Phosphoenolpyruvate (R00430, EC 2.7.1.40). Catalysed by pyruvate kinase: CGSHiEE_05445.
* GTP <=> 3',5'-Cyclic GMP. GTP <=> 3',5'-Cyclic GMP + Diphosphate (R00434, EC 4.6.1.1). Catalysed by adenylate cyclase, class 1: cyaA (CGSHiEE_01995).
* Guanine <=> GMP. GMP + Diphosphate <=> Guanine + 5-Phospho-alpha-D-ribose 1-diphosphate (R01229, EC 2.4.2.22, 2.4.2.8). Catalysed by hypoxanthine phosphoribosyltransferase: CGSHiEE_06280; xanthine phosphoribosyltransferase: CGSHiEE_08725, CGSHiEE_08800.
* Xanthine <=> Xanthosine 5'-phosphate. Xanthosine 5'-phosphate + Diphosphate <=> Xanthine + 5-Phospho-alpha-D-ribose 1-diphosphate (R02142, EC 2.4.2.22, 2.4.2.8). Catalysed by hypoxanthine phosphoribosyltransferase: CGSHiEE_06280; xanthine phosphoribosyltransferase: CGSHiEE_08725, CGSHiEE_08800.
* Xanthosine 5'-phosphate <=> Xanthosine. Xanthosine 5'-phosphate + H2O <=> Xanthosine + Orthophosphate (R02719, EC 3.1.3.5). Catalysed by 5'/3'-nucleotidase: surE; 5'-nucleotidase / UDP-sugar diphosphatase: CGSHiEE_02210.
* Xanthosine <=> Xanthine. Xanthosine + Orthophosphate <=> Xanthine + alpha-D-Ribose 1-phosphate (R02297, EC 2.4.2.1). Catalysed by purine-nucleoside phosphorylase: deoD.
* dGTP <=> dGMP. dGTP + H2O <=> dGMP + Diphosphate (R01855, EC 3.6.1.-). Catalysed by XTP/dITP diphosphohydrolase: CGSHiEE_01765.
* dGTP <=> Deoxyguanosine. dGTP + H2O <=> Deoxyguanosine + Triphosphate (R01856, EC 3.1.5.1). Catalysed by dGTPase: CGSHiEE_04235.
* Deoxyguanosine <=> dGMP. dGMP + H2O <=> Deoxyguanosine + Orthophosphate (R01968, EC 3.1.3.5). Catalysed by 5'/3'-nucleotidase: surE; 5'-nucleotidase / UDP-sugar diphosphatase: CGSHiEE_02210.
* Deoxyguanosine <=> Guanine. Deoxyguanosine + Orthophosphate <=> Guanine + 2-Deoxy-D-ribose 1-phosphate (R01969, EC 2.4.2.1). Catalysed by purine-nucleoside phosphorylase: deoD.
* GTP <=> dGTP. GTP + Formate <=> dGTP + CO2 + H2O (R11633, EC 1.1.98.6). Catalysed by ribonucleoside-triphosphate reductase (formate): CGSHiEE_02915.
* Dihydrofolate <=> Folate. Dihydrofolate + NAD+ <=> Folate + NADH + H+ (R02235, EC 1.5.1.3). Catalysed by dihydrofolate reductase: CGSHiEE_07515.
* Folate <=> Tetrahydrofolate. Tetrahydrofolate + 2 NAD+ <=> Folate + 2 NADH + 2 H+ (R00937, EC 1.5.1.3). Catalysed by dihydrofolate reductase: CGSHiEE_07515.
* Tetrahydrofolate <=> 10-Formyltetrahydrofolate. 10-Formyltetrahydrofolate + H2O <=> Formate + Tetrahydrofolate (R00944, EC 3.5.1.10). Catalysed by formyltetrahydrofolate deformylase: purU (CGSHiEE_05545).
* Folinic acid <=> 5,10-Methenyltetrahydrofolate. ATP + Folinic acid + H+ <=> ADP + Orthophosphate + 5,10-Methenyltetrahydrofolate (R02301, EC 6.3.3.2). Catalysed by 5-formyltetrahydrofolate cyclo-ligase: CGSHiEE_07750.
* Tetrahydrofolate <=> 10-Formyltetrahydrofolate. L-Methionyl-tRNA + 10-Formyltetrahydrofolate <=> Tetrahydrofolate + N-Formylmethionyl-tRNA (R03940, EC 2.1.2.9). Catalysed by methionyl-tRNA formyltransferase: fmt (CGSHiEE_09115).
* Tetrahydrofolate <=> 5,10-Methenyltetrahydrofolate. 5'-Phosphoribosylglycinamide + 5,10-Methenyltetrahydrofolate + H2O <=> 5'-Phosphoribosyl-N-formylglycinamide + Tetrahydrofolate (R04326, EC 2.1.2.2). Catalysed by phosphoribosylglycinamide formyltransferase 1: purN.
* Folate <=> Tetrahydrofolate. Tetrahydrofolate + 2 NADP+ <=> Folate + 2 NADPH + 2 H+ (R00940, EC 1.5.1.3). Catalysed by dihydrofolate reductase: CGSHiEE_07515.
* Dihydrofolate <=> Folate. Dihydrofolate + NADP+ <=> Folate + NADPH + H+ (R02236, EC 1.5.1.3). Catalysed by dihydrofolate reductase: CGSHiEE_07515.
* Thiosulfate <=> Sulfite. Thiosulfate + Cyanide ion <=> Sulfite + Thiocyanate (R01931, EC 2.8.1.1). Catalysed by thiosulfate sulfurtransferase: CGSHiEE_08700.
* P1,P4-Bis(5'-adenosyl)tetraphosphate <=> ADP. P1,P4-Bis(5'-adenosyl)tetraphosphate + H2O <=> 2 ADP (R00125, EC 3.6.1.41). Catalysed by bis(5'-nucleosyl)-tetraphosphatase (symmetrical): CGSHiEE_00220.
* Adenosine <=> Adenine. Adenosine + Orthophosphate <=> Adenine + alpha-D-Ribose 1-phosphate (R01561, EC 2.4.2.1). Catalysed by purine-nucleoside phosphorylase: deoD; purine-nucleoside/S-methyl-5'-thioadenosine phosphorylase / adenosine deaminase: trmU.
* AMP <=> Adenine. AMP + Diphosphate <=> Adenine + 5-Phospho-alpha-D-ribose 1-diphosphate (R00190, EC 2.4.2.7). Catalysed by adenine phosphoribosyltransferase: CGSHiEE_03885.
* ATP <=> AMP. ATP + H2O <=> AMP + Diphosphate (R00087, EC 3.6.1.9). Catalysed by nucleoside triphosphate diphosphatase: mazG.
* ATP <=> 3',5'-Cyclic AMP. ATP <=> 3',5'-Cyclic AMP + Diphosphate (R00089, EC 4.6.1.1). Catalysed by adenylate cyclase, class 1: cyaA.
* 3',5'-Cyclic AMP <=> AMP. 3',5'-Cyclic AMP + H2O <=> AMP (R00191, EC 3.1.4.53). Catalysed by 3',5'-cyclic-AMP phosphodiesterase: CGSHiEE_01000.
* dATP <=> dADP. dATP + Pyruvate <=> dADP + Phosphoenolpyruvate (R01138, EC 2.7.1.40). Catalysed by pyruvate kinase: CGSHiEE_05445.
* dADP <=> dAMP. ATP + dAMP <=> ADP + dADP (R01547, EC 2.7.4.3). Catalysed by adenylate kinase: CGSHiEE_01255.
* dAMP <=> Deoxyadenosine. dAMP + H2O <=> Deoxyadenosine + Orthophosphate (R02088, EC 3.1.3.5). Catalysed by 5'/3'-nucleotidase: surE; 5'-nucleotidase / UDP-sugar diphosphatase: CGSHiEE_02210.
* Deoxyadenosine <=> Adenine. Deoxyadenosine + Orthophosphate <=> Adenine + 2-Deoxy-D-ribose 1-phosphate (R02557, EC 2.4.2.1). Catalysed by purine-nucleoside phosphorylase: deoD.
* ATP <=> dATP. ATP + Formate <=> dATP + CO2 + H2O (R11634, EC 1.1.98.6). Catalysed by ribonucleoside-triphosphate reductase (formate): CGSHiEE_02915.
* Dimethyl sulfide <=> Dimethyl sulfoxide. Dimethyl sulfide + Menaquinone + H2O <=> Dimethyl sulfoxide + Menaquinol (R09501, EC 1.8.5.3). Catalysed by anaerobic dimethyl sulfoxide reductase subunit A: CGSHiEE_06835; anaerobic dimethyl sulfoxide reductase subunit C: CGSHiEE_06850.
* 1-(5'-Phosphoribosyl)-5-amino-4-imidazolecarboxamide <=> 5-Amino-4-imidazolecarboxyamide. 1-(5'-Phosphoribosyl)-5-amino-4-imidazolecarboxamide + Diphosphate <=> 5-Amino-4-imidazolecarboxyamide + 5-Phospho-alpha-D-ribose 1-diphosphate (R04378, EC 2.4.2.7). Catalysed by adenine phosphoribosyltransferase: CGSHiEE_03885.
* Hypoxanthine <=> Deoxyinosine. Deoxyinosine + Orthophosphate <=> Hypoxanthine + 2-Deoxy-D-ribose 1-phosphate (R02748, EC 2.4.2.1). Catalysed by purine-nucleoside phosphorylase: deoD.
* IMP <=> Hypoxanthine. IMP + Diphosphate <=> Hypoxanthine + 5-Phospho-alpha-D-ribose 1-diphosphate (R01132, EC 2.4.2.8). Catalysed by hypoxanthine phosphoribosyltransferase: CGSHiEE_06280.
* Dimethylallyl diphosphate <=> tRNA containing 6-isopentenyladenosine. Dimethylallyl diphosphate + tRNA adenine <=> Diphosphate + tRNA containing 6-isopentenyladenosine (R01122, EC 2.5.1.75). Catalysed by tRNA dimethylallyltransferase: miaA (CGSHiEE_02955).
* 3-Methyl-2-oxobutanoic acid <=> L-Valine. L-Valine + Pyruvate <=> 3-Methyl-2-oxobutanoic acid + L-Alanine (R01215, EC 2.6.1.66). Catalysed by alanine-synthesizing transaminase: CGSHiEE_01630.
* 2-Oxobutanoate <=> Propanoyl-CoA. 2-Oxobutanoate + CoA <=> Propanoyl-CoA + Formate (R06987, EC 2.3.1.54). Catalysed by formate C-acetyltransferase: CGSHiEE_02440.
* alpha-D-Glucose <=> D-Fructose (R00878, EC 5.3.1.5). Catalysed by xylose isomerase: CGSHiEE_06495.
* D-Fructose 1-phosphate <=> Glycerone phosphate. D-Fructose 1-phosphate <=> Glycerone phosphate + D-Glyceraldehyde (R02568, EC 4.1.2.13). Catalysed by fructose-bisphosphate aldolase, class II: CGSHiEE_00370.
* D-Fructose 1-phosphate <=> D-Fructose 1,6-bisphosphate. ATP + D-Fructose 1-phosphate <=> ADP + D-Fructose 1,6-bisphosphate (R13203, EC 2.7.1.56). Catalysed by 1-phosphofructokinase: CGSHiEE_00755.
* D-Fructose <=> D-Fructose 1-phosphate. Protein N(pi)-phospho-L-histidine + D-Fructose <=> Protein histidine + D-Fructose 1-phosphate (R03232, EC 2.7.1.202). Catalysed by fructose PTS system EIIBC or EIIC component: fruK (CGSHiEE_00760).
* alpha-D-Glucose <=> beta-D-Glucose (R01602, EC 5.1.3.3). Catalysed by aldose 1-epimerase: galM.
* alpha-D-Glucose 6-phosphate <=> alpha-D-Glucose. Protein N(pi)-phospho-L-histidine + D-Glucose <=> Protein histidine + alpha-D-Glucose 6-phosphate (R02738, EC 2.7.1.199). Catalysed by sugar PTS system EIIA component: CGSHiEE_03475.
* CTP <=> CMP. CTP + H2O <=> CMP + Diphosphate (R00515, EC 3.6.1.9). Catalysed by nucleoside triphosphate diphosphatase: mazG.
* CMP <=> Cytidine. CMP + H2O <=> Cytidine + Orthophosphate (R00511, EC 3.1.3.5). Catalysed by 5'/3'-nucleotidase: surE; 5'-nucleotidase / UDP-sugar diphosphatase: CGSHiEE_02210.
* Cytidine <=> Uridine. Cytidine + H2O <=> Uridine + Ammonia (R01878, EC 3.5.4.5). Catalysed by cytidine deaminase: CGSHiEE_04275.
* CMP <=> Cytidine. ATP + Cytidine <=> ADP + CMP (R00513, EC 2.7.1.48). Catalysed by uridine kinase: CGSHiEE_02635.
* CMP <=> Cytidine. UTP + Cytidine <=> UDP + CMP (R00516). Catalysed by uridine kinase: CGSHiEE_02635.
* CMP <=> Cytidine. GTP + Cytidine <=> GDP + CMP (R00517, EC 2.7.1.48). Catalysed by uridine kinase: CGSHiEE_02635.
* CMP <=> Cytidine. dATP + Cytidine <=> dADP + CMP (R01548). Catalysed by uridine kinase: CGSHiEE_02635.
* CMP <=> Cytidine. dGTP + Cytidine <=> dGDP + CMP (R02091). Catalysed by uridine kinase: CGSHiEE_02635.
* CMP <=> Cytidine. dCTP + Cytidine <=> dCDP + CMP (R02371). Catalysed by uridine kinase: CGSHiEE_02635.
* CMP <=> Cytidine. dUTP + Cytidine <=> dUDP + CMP (R02372). Catalysed by uridine kinase: CGSHiEE_02635.
* CDP <=> CMP. ATP + CMP <=> ADP + CDP (R00512, EC 2.7.4.25). Catalysed by CMP/dCMP kinase: cmk (CGSHiEE_03825).
* dCTP <=> dUTP. dCTP + H2O <=> dUTP + Ammonia (R02325, EC 3.5.4.13). Catalysed by dCTP deaminase: dcd (CGSHiEE_02630).
* dUDP <=> dUMP. ATP + dUMP <=> ADP + dUDP (R02098, EC 2.7.4.9). Catalysed by dTMP kinase: tdk.
* dUTP <=> UTP. UTP + Formate <=> dUTP + CO2 + H2O (R11635, EC 1.1.98.6). Catalysed by ribonucleoside-triphosphate reductase (formate): CGSHiEE_02915.
* CTP <=> dCTP. CTP + Formate <=> dCTP + CO2 + H2O (R11636, EC 1.1.98.6). Catalysed by ribonucleoside-triphosphate reductase (formate): CGSHiEE_02915.
* L-Serine <=> Dehydroalanine. L-Serine <=> Dehydroalanine + H2O (R00590, EC 4.3.1.17). Catalysed by L-serine dehydratase: CGSHiEE_01620.
* L-Serine <=> 5,10-Methylenetetrahydromethanopterin. L-Serine + 5,6,7,8-Tetrahydromethanopterin <=> 5,10-Methylenetetrahydromethanopterin + Glycine + H2O (R09099, EC 2.1.2.1). Catalysed by glycine hydroxymethyltransferase: CGSHiEE_07580.
* Chitobiose <=> N-Acetyl-D-glucosamine. Chitobiose + H2O <=> 2 N-Acetyl-D-glucosamine (R00022, EC 3.2.1.52). Catalysed by beta-N-acetylhexosaminidase: CGSHiEE_07165.
* Hydroxyproline <=> L-1-Pyrroline-3-hydroxy-5-carboxylate. Hydroxyproline + NAD+ <=> L-1-Pyrroline-3-hydroxy-5-carboxylate + NADH + H+ (R03291, EC 1.5.1.2). Catalysed by pyrroline-5-carboxylate reductase: CGSHiEE_01515.
* Hydroxyproline <=> L-1-Pyrroline-3-hydroxy-5-carboxylate. Hydroxyproline + NADP+ <=> L-1-Pyrroline-3-hydroxy-5-carboxylate + NADPH + H+ (R03293, EC 1.5.1.2). Catalysed by pyrroline-5-carboxylate reductase: CGSHiEE_01515.
* UMP <=> UTP. UTP + H2O <=> UMP + Diphosphate (R00662, EC 3.6.1.9). Catalysed by nucleoside triphosphate diphosphatase: mazG.
* UMP <=> Uridine. UMP + H2O <=> Uridine + Orthophosphate (R00963, EC 3.1.3.5). Catalysed by 5'/3'-nucleotidase: surE; 5'-nucleotidase / UDP-sugar diphosphatase: CGSHiEE_02210.
* UMP <=> Uracil. UMP + Diphosphate <=> Uracil + 5-Phospho-alpha-D-ribose 1-diphosphate (R00966, EC 2.4.2.9). Catalysed by uracil phosphoribosyltransferase: upp (CGSHiEE_03875); pyrimidine operon attenuation protein / uracil phosphoribosyltransferase: CGSHiEE_00695.
* UMP <=> Uridine. UTP + Uridine <=> UDP + UMP (R00967). Catalysed by uridine kinase: CGSHiEE_02635.
* UMP <=> Uridine. GTP + Uridine <=> GDP + UMP (R00968, EC 2.7.1.48). Catalysed by uridine kinase: CGSHiEE_02635.
* UMP <=> Uridine. ITP + Uridine <=> IDP + UMP (R00970). Catalysed by uridine kinase: CGSHiEE_02635.
* UMP <=> Uridine. dGTP + Uridine <=> dGDP + UMP (R01880). Catalysed by uridine kinase: CGSHiEE_02635.
* UMP <=> Uridine. dTTP + Uridine <=> dTDP + UMP (R02097). Catalysed by uridine kinase: CGSHiEE_02635.
* UMP <=> Uridine. dCTP + Uridine <=> dCDP + UMP (R02327). Catalysed by uridine kinase: CGSHiEE_02635.
* UMP <=> Uridine. dUTP + Uridine <=> dUDP + UMP (R02332). Catalysed by uridine kinase: CGSHiEE_02635.
* Riboflavin <=> FMN. FMN + H2O <=> Riboflavin + Orthophosphate (R00548, EC 3.1.3.2). Catalysed by acid phosphatase (class B): CGSHiEE_00520.
* Thiamin diphosphate <=> Thiamin monophosphate. Thiamin diphosphate + H2O <=> Thiamin monophosphate + Orthophosphate (R00615, EC 3.6.1.-). Catalysed by ribosome biogenesis GTPase / thiamine phosphate phosphatase: CGSHiEE_03460.
* Thiamin diphosphate <=> Thiamin triphosphate. Thiamin diphosphate + ADP <=> Thiamin triphosphate + AMP (R11319, EC 2.7.4.3). Catalysed by adenylate kinase: CGSHiEE_01255.
* Inositol 1-phosphate <=> myo-Inositol. Inositol 1-phosphate + H2O <=> myo-Inositol + Orthophosphate (R01185, EC 3.1.3.25). Catalysed by myo-inositol-1(or 4)-monophosphatase: CGSHiEE_07280.
* Menaquinone <=> Menaquinol. Menaquinone + H+ + NADH <=> Menaquinol + NAD+ (R02964, EC 1.6.5.2). Catalysed by NAD(P)H dehydrogenase (quinone): CGSHiEE_05300.
* Links Ubiquinol and Ubiquinone. 2 Ubiquinol + Oxygen + 4 H+ <=> 2 Ubiquinone + 2 H2O + 4 H+ (R11325, EC 7.1.1.7). Catalysed by cytochrome bd ubiquinol oxidase subunit I: CGSHiEE_06700; cytochrome bd ubiquinol oxidase subunit II: CGSHiEE_06705.
* meso-2,6-Diaminoheptanedioate <=> UDP-N-acetylmuramoyl-L-alanyl-gamma-D-glutamyl-meso-2,6-diaminopimelate. ATP + UDP-N-acetylmuramoyl-L-alanyl-D-glutamate + meso-2,6-Diaminoheptanedioate <=> ADP + Orthophosphate + UDP-N-acetylmuramoyl-L-alanyl-gamma-D-glutamyl-meso-2,6-diaminopimelate (R02788, EC 6.3.2.13). Catalysed by UDP-N-acetylmuramoyl-L-alanyl-D-glutamate--2,6-diaminopimelate ligase: CGSHiEE_06385.
* UDP-N-acetylmuramoyl-L-alanyl-gamma-D-glutamyl-meso-2,6-diaminopimelate <=> UDP-N-acetylmuramoyl-L-alanyl-D-glutamyl-6-carboxy-L-lysyl-D-alanyl-D-alanine. ATP + UDP-N-acetylmuramoyl-L-alanyl-gamma-D-glutamyl-meso-2,6-diaminopimelate + D-Alanyl-D-alanine <=> ADP + Orthophosphate + UDP-N-acetylmuramoyl-L-alanyl-D-glutamyl-6-carboxy-L-lysyl-D-alanyl-D-alanine (R04617, EC 6.3.2.10). Catalysed by UDP-N-acetylmuramoyl-tripeptide--D-alanyl-D-alanine ligase: mraY (CGSHiEE_06380).
* UDP-N-acetylmuramoyl-L-alanyl-D-glutamyl-6-carboxy-L-lysyl-D-alanyl-D-alanine <=> Undecaprenyl-diphospho-N-acetylmuramoyl-L-alanyl-D-glutamyl-meso-2,6-diaminopimeloyl-D-alanyl-D-alanine. UDP-N-acetylmuramoyl-L-alanyl-D-glutamyl-6-carboxy-L-lysyl-D-alanyl-D-alanine + di-trans,poly-cis-Undecaprenyl phosphate <=> UMP + Undecaprenyl-diphospho-N-acetylmuramoyl-L-alanyl-D-glutamyl-meso-2,6-diaminopimeloyl-D-alanyl-D-alanine (R05630, EC 2.7.8.13). Catalysed by phospho-N-acetylmuramoyl-pentapeptide-transferase: CGSHiEE_06375.
